Alanine and aspartate metabolism in Lactococcus lactis subsp cremoris SK11
Subsystem of AGORA2 Lactococcus lactis subsp cremoris SK11, a genome-scale metabolic model of Lactococcus lactis subsp cremoris SK11, version 2.01. It holds 7 reactions and 7 genes.
Reactions are grouped by the subsystem they have in other AGORA2 strains.

- L-alanine ⇌ D-alanine in the cytoplasm. Alanine Racemase (EC 5.1.1.1), encoded by LACR_RS04345.
- 2 D-alanine + ATP → ADP + D-Alanyl-D-alanine + H+ + phosphate in the cytoplasm. D-alanine--D-alanine ligase (EC 6.3.2.4), no gene assigned.
- N(omega)-(L-Arginino)succinate ⇌ L-arginine + Fumarate in the cytoplasm. Argininosuccinate Lyase (EC 4.3.2.1), encoded by LACR_RS00615.
- L-aspartate + ATP + L-citrulline → AMP + N(omega)-(L-Arginino)succinate + H+ + Diphosphate in the cytoplasm. Argininosuccinate Synthase (EC 6.3.4.5), encoded by LACR_RS00610.
- L-aspartate + ATP + L-glutamine + H2O → AMP + L-asparagine + L-glutamate + H+ + Diphosphate in the cytoplasm. Asparagine Synthase (Glutamine-Hydrolysing) (EC 6.3.5.4), encoded by LACR_RS01920.
- L-asparagine + H2O → L-aspartate + Ammonium in the cytoplasm. L-Asparagine Amidohydrolase / Cyanoamino Acid Metabolism / Nitrogen Metabolism Ec:3.5.1.1 Ec:3.5.1.38, encoded by LACR_RS03730.
- 2-Oxoglutarate + L-aspartate ⇌ L-glutamate + Oxaloacetate in the cytoplasm. Aspartate Transaminase (EC 2.6.1.1), encoded by LACR_RS09790 or LACR_RS11200.

Genes: LACR_RS04345, LACR_RS00615, LACR_RS00610, LACR_RS01920, LACR_RS09790, LACR_RS11200, LACR_RS03730